C_difficile_630 (cumbof/muODE): octane oxidation
Organism: an organism or community that the file does not name
58 reactions and 5 genes.

reaction | equation | compartment | EC | gene rule | PMID
rxn00196_c0: 2,5-dioxopentanoate:NADP+ 5-oxidoreductase | H2O + NADP + 2,5-Dioxopentanoate <-> 2 H+ + NADPH + 2-Oxoglutarate | cytosol | 1.2.1.3 | NC_009089_1_2292 or NC_009089_1_3079 or NC_009089_1_347 or NC_009089_1_594 | -
rxn00506_c0: Acetaldehyde:NAD+ oxidoreductase | H2O + NAD + Acetaldehyde -> 2 H+ + NADH + Acetate | cytosol | 1.2.1.3 | NC_009089_1_2292 or NC_009089_1_3079 or NC_009089_1_347 or NC_009089_1_594 | -
rxn00653_c0: 3-aminopropanal:NAD+ oxidoreductase | 2 H+ + NADH + beta-Alanine <-> H2O + NAD + 3-Aminopropanal | cytosol | 1.2.1.3 | NC_009089_1_2292 or NC_009089_1_3079 or NC_009089_1_347 or NC_009089_1_594 | -
rxn00873_c0: Butanoate:CoA ligase (AMP-forming) | ATP + CoA + Butyrate -> PPi + H+ + AMP + Butyryl-CoA | cytosol | 6.2.1.2, 6.2.1.3 | - | -
rxn00947_c0: Palmitate:CoA ligase (AMP-forming) | ATP + CoA + Palmitate -> PPi + H+ + AMP + Palmitoyl-CoA | cytosol | 6.2.1.2, 6.2.1.3 | - | -
rxn01286_c0: D-Glyceraldehyde:NAD+ oxidoreductase | H2O + NAD + D-Glyceraldehyde -> 2 H+ + NADH + Glycerate | cytosol | 1.2.1.3 | NC_009089_1_2292 or NC_009089_1_3079 or NC_009089_1_347 or NC_009089_1_594 | -
rxn01459_c0: 4-Aminobutyraldehyde:NAD+ oxidoreductase | H2O + NADP + 4-Aminobutanal -> 2 H+ + NADPH + GABA | cytosol | 1.2.1.3 | NC_009089_1_2292 or NC_009089_1_3079 or NC_009089_1_347 or NC_009089_1_594 | -
rxn01851_c0: 4-aminobutanal:NAD+ 1-oxidoreductase | H2O + NAD + 4-Aminobutanal -> 2 H+ + NADH + GABA | cytosol | 1.2.1.3 | NC_009089_1_2292 or NC_009089_1_3079 or NC_009089_1_347 or NC_009089_1_594 | -
rxn01937_c0: Indole-3-acetaldehyde:NAD+ oxidoreductase | H2O + NAD + Indoleacetaldehyde <-> 2 H+ + NADH + Indoleacetate | cytosol | 1.2.1.3 | NC_009089_1_2292 or NC_009089_1_3079 or NC_009089_1_347 or NC_009089_1_594 | -
rxn02106_c0: 2-Propyn-1-al:NAD+ oxidoreductase | H2O + NAD + 2-Propyn-1-al <-> 2 H+ + NADH + Propynoate | cytosol | 1.2.1.3 | NC_009089_1_2292 or NC_009089_1_3079 or NC_009089_1_347 or NC_009089_1_594 | -
rxn02122_c0: D-Glucuronolactone:NAD+ oxidoreductase | 2 H2O + NAD + Glucurone -> 3 H+ + NADH + D-Glucarate | cytosol | 1.2.1.3 | NC_009089_1_2292 or NC_009089_1_3079 or NC_009089_1_347 or NC_009089_1_594 | -
rxn02350_c0: 4-Trimethylammoniobutanal:NAD+ 1-oxidoreductase | H2O + NAD + 4-Trimethylammoniobutanal <-> 2 H+ + NADH + gamma-butyrobetaine | cytosol | 1.2.1.3 | NC_009089_1_2292 or NC_009089_1_3079 or NC_009089_1_347 or NC_009089_1_594 | -
rxn02364_c0: 3,4-Dihydroxyphenylacetaldehyde:NAD+ oxidoreductase | H2O + NAD + Protocatechuatealdehyde <-> 2 H+ + NADH + Homoprotocatechuate | cytosol | 1.2.1.3 | NC_009089_1_2292 or NC_009089_1_3079 or NC_009089_1_347 or NC_009089_1_594 | -
rxn02729_c0: (S)-Methylmalonate semialdehyde:NAD+ oxidoreductase | H2O + NAD + 3-Oxo-2-methylpropanoate <-> 2 H+ + NADH + Methylmalonate | cytosol | 1.2.1.3 | NC_009089_1_2292 or NC_009089_1_3079 or NC_009089_1_347 or NC_009089_1_594 | -
rxn02853_c0: Imidazole acetaldehyde:NAD+ oxidoreductase | H2O + NAD + Imidazole acetaldehyde <-> 2 H+ + NADH + 4-Imidazoleacetate | cytosol | 1.2.1.3 | NC_009089_1_2292 or NC_009089_1_3079 or NC_009089_1_347 or NC_009089_1_594 | -
rxn03106_c0: 3alpha,7alpha-Dihydroxy-5beta-cholestan-26-al:NAD+ oxidoreductase | H2O + NAD + 3alpha,7alpha-Dihydroxy-5beta-cholestan-26-al <-> 2 H+ + NADH + 3alpha,7alpha-Dihydroxy-5beta-cholestanate | cytosol | 1.2.1.3 | NC_009089_1_2292 or NC_009089_1_3079 or NC_009089_1_347 or NC_009089_1_594 | -
rxn03335_c0: 3,4-Dihydroxymandelaldehyde:NAD+ oxidoreductase | H2O + NAD + 3,4-Dihydroxymandelaldehyde <-> 2 H+ + NADH + Dihydroxymandelic acid | cytosol | 1.2.1.3 | NC_009089_1_2292 or NC_009089_1_3079 or NC_009089_1_347 or NC_009089_1_594 | -
rxn03343_c0: 3-Methoxy-4-hydroxyphenylglycolaldehyde:NAD+ oxidoreductase | H2O + NAD + 3-Methoxy-4-hydroxyphenylglycolaldehyde <-> 2 H+ + NADH + Vanillylmandelic acid | cytosol | 1.2.1.3 | NC_009089_1_2292 or NC_009089_1_3079 or NC_009089_1_347 or NC_009089_1_594 | -
rxn03354_c0: 5-Hydroxyindoleacetaldehyde:NAD+ oxidoreductase | H2O + NAD + 5-Hydroxyindoleacetaldehyde <-> 2 H+ + NADH + 5-Hydroxyindoleacetate | cytosol | 1.2.1.3 | NC_009089_1_2292 or NC_009089_1_3079 or NC_009089_1_347 or NC_009089_1_594 | -
rxn03423_c0: N4-Acetylaminobutanal:NAD+ oxidoreductase | H2O + NAD + N4-Acetylaminobutanal <-> 2 H+ + NADH + 4-Acetamidobutanoate | cytosol | 1.2.1.3 | NC_009089_1_2292 or NC_009089_1_3079 or NC_009089_1_347 or NC_009089_1_594 | -
rxn03598_c0: Chloroacetaldehyde:NAD+ oxidoreductase | H2O + NAD + 2-Chloroethanal <-> 2 H+ + NADH + Chloroacetic acid | cytosol | 1.2.1.3 | NC_009089_1_3079 or NC_009089_1_347 or NC_009089_1_594 | -
rxn04234_c0: Aldehyde:NAD+ oxidoreductase | H2O + NAD + Perillaldehyde <-> 2 H+ + NADH + Perillic acid | cytosol | 1.2.1.3 | NC_009089_1_2292 or NC_009089_1_3079 or NC_009089_1_347 or NC_009089_1_594 | -
rxn05247_c0: FACOAL140(ISO) | ATP + CoA + fa1 -> PPi + AMP + fa1coa | cytosol | 6.2.1.2, 6.2.1.3 | - | -
rxn05248_c0: FACOAL150(anteiso) | ATP + CoA + fa4 -> PPi + AMP + fa4coa | cytosol | 6.2.1.2, 6.2.1.3 | - | -
rxn05249_c0: FACOAL150(ISO) | ATP + CoA + fa3 -> PPi + AMP + fa3coa | cytosol | 6.2.1.2, 6.2.1.3 | - | -
rxn05250_c0: FACOAL160(ISO) | ATP + CoA + fa6 -> PPi + AMP + fa6coa | cytosol | 6.2.1.2, 6.2.1.3 | - | -
rxn05251_c0: FACOAL170(anteiso) | ATP + CoA + fa12 -> PPi + AMP + fa12coa | cytosol | 6.2.1.2, 6.2.1.3 | - | -
rxn05252_c0: FACOAL170(ISO) | ATP + CoA + fa11 -> PPi + AMP + fa11coa | cytosol | 6.2.1.2, 6.2.1.3 | - | -
rxn05736_c0: acyl-coenzyme A ligase | ATP + CoA + Myristic acid -> PPi + H+ + AMP + Myristoyl-CoA | cytosol | 6.2.1.2, 6.2.1.3 | - | -
rxn06071_c0: Rubredoxin:NAD+ oxidoreductase | H+ + NAD + 2 Reduced rubredoxin <-> NADH + 2 Oxidized rubredoxin | cytosol | 1.18.1.3 | NC_009089_1_1675 | -
rxn08448_c0: fatty-acid-CoA ligase (decanoate transport via vectoral Co-A coupling) | ATP [cytosol] + CoA [cytosol] + H+ [extracellular space] + Decanoate [extracellular space] -> PPi [cytosol] + 2 H+ [cytosol] + AMP [cytosol] + Decanoyl-CoA [cytosol] | several | 6.2.1.2, 6.2.1.3 | - | -
rxn08449_c0: fatty-acid-CoA ligase (dodecanoate transport via vectoral Co-A coupling) | ATP [cytosol] + CoA [cytosol] + H+ [extracellular space] + ddca [extracellular space] -> PPi [cytosol] + 2 H+ [cytosol] + AMP [cytosol] + Lauroyl-CoA [cytosol] | several | 6.2.1.2, 6.2.1.3 | - | -
rxn08450_c0: fatty-acid-CoA ligase (tetradecanoate transport via vectoral Co-A coupling) | ATP [cytosol] + CoA [cytosol] + H+ [extracellular space] + Myristic acid [extracellular space] -> PPi [cytosol] + 2 H+ [cytosol] + AMP [cytosol] + Myristoyl-CoA [cytosol] | several | 6.2.1.2, 6.2.1.3 | - | -
rxn08451_c0: fatty-acid-CoA ligase (tetradecenoate transport via vectoral Co-A coupling) | ATP [cytosol] + CoA [cytosol] + H+ [extracellular space] + tetradecenoate [extracellular space] -> PPi [cytosol] + H+ [cytosol] + AMP [cytosol] + Tetradecenoyl-CoA [cytosol] | several | 6.2.1.2, 6.2.1.3 | - | -
rxn08452_c0: fatty-acid-CoA ligase (hexadecanoate transport via vectoral Co-A coupling) | ATP [cytosol] + CoA [cytosol] + H+ [extracellular space] + Palmitate [extracellular space] -> PPi [cytosol] + 2 H+ [cytosol] + AMP [cytosol] + Palmitoyl-CoA [cytosol] | several | 6.2.1.2, 6.2.1.3 | - | -
rxn08453_c0: fatty-acid-CoA ligase (hexadecenoate transport via vectoral Co-A coupling) | ATP [cytosol] + CoA [cytosol] + H+ [extracellular space] + hexadecenoate [extracellular space] -> PPi [cytosol] + H+ [cytosol] + AMP [cytosol] + Hexadecenoyl-CoA [cytosol] | several | 6.2.1.2, 6.2.1.3 | - | -
rxn08454_c0: fatty-acid-CoA ligase (octadecanoate transport via vectoral Co-A coupling) | ATP [cytosol] + CoA [cytosol] + H+ [extracellular space] + ocdca [extracellular space] -> PPi [cytosol] + 2 H+ [cytosol] + AMP [cytosol] + strcoa [cytosol] | several | 6.2.1.2, 6.2.1.3 | - | -
rxn08455_c0: fatty-acid-CoA ligase (octadecenoate transport via vectoral Co-A coupling) | ATP [cytosol] + CoA [cytosol] + H+ [extracellular space] + octadecenoate [extracellular space] -> PPi [cytosol] + H+ [cytosol] + AMP [cytosol] + Octadecenoyl-CoA [cytosol] | several | 6.2.1.2, 6.2.1.3 | - | -
rxn08456_c0: fatty-acid-CoA ligase (hexanoate transport via vectoral Co-A coupling) | ATP [cytosol] + CoA [cytosol] + H+ [extracellular space] + Hexanoate [extracellular space] -> PPi [cytosol] + 2 H+ [cytosol] + AMP [cytosol] + Hexanoyl-CoA [cytosol] | several | 6.2.1.2, 6.2.1.3 | - | -
rxn08457_c0: fatty-acid-CoA ligase (octanoate transport via vectoral Co-A coupling) | ATP [cytosol] + CoA [cytosol] + H+ [extracellular space] + octanoate [extracellular space] -> PPi [cytosol] + 2 H+ [cytosol] + AMP [cytosol] + Octanoyl-CoA [cytosol] | several | 6.2.1.2, 6.2.1.3 | - | -
rxn09447_c0: fatty-acid--CoA ligase (octadecynoate) | ATP + CoA + octadecynoate -> PPi + AMP + Octadecynoyl-CoA | cytosol | 6.2.1.2, 6.2.1.3 | - | -
rxn09449_c0: acyl-coenzyme A ligase | ATP + CoA + ocdca -> PPi + H+ + AMP + strcoa | cytosol | 6.2.1.2, 6.2.1.3 | - | -
rxn09452_c0: acyl-coenzyme A ligase | ATP + CoA + ddca -> PPi + H+ + AMP + Lauroyl-CoA | cytosol | 6.2.1.2, 6.2.1.3 | - | -
rxn09453_c0: fatty-acid--CoA ligase (decanoate), peroxisomal | ATP + CoA + Decanoate -> PPi + H+ + AMP + Decanoyl-CoA | cytosol | 6.2.1.2, 6.2.1.3 | - | -
rxn09975_c0: 1-octanal dehydrogenase (NAD+) | H2O + NAD + octanal <-> 2 H+ + NADH + octanoate | cytosol | 1.2.1.3 | NC_009089_1_2292 or NC_009089_1_3079 or NC_009089_1_347 or NC_009089_1_594 | -
rxn09444_c0: octanoyl-CoA ligase | ATP + CoA + octanoate -> PPi + H+ + AMP + Octanoyl-CoA | cytosol | 6.2.1.2, 6.2.1.3 | - | -
rxn19124_c0: fatty aldehyde dehydrogenase | H2O + NAD + 1-Octanal <-> 2 H+ + NADH + octanoate | cytosol | 1.2.1.3 | NC_009089_1_2292 or NC_009089_1_3079 or NC_009089_1_347 or NC_009089_1_594 | -
rxn10019_c0: fatty-acid--CoA ligase (Iso-C16:1) | ATP + CoA + Fatty acid (Iso-C16:1) <-> PPi + H+ + AMP + Iso-C16:1 CoA | cytosol | 6.2.1.2, 6.2.1.3 | - | -
rxn10020_c0: fatty-acid--CoA ligase (anteiso-C17:1) | ATP + CoA + Fatty acid (Anteiso-C17:1) <-> PPi + H+ + AMP + Anteiso-C17:1 CoA | cytosol | 6.2.1.2, 6.2.1.3 | - | -
rxn10021_c0: fatty-acid--CoA ligase (Iso-C17:1) | ATP + CoA + Fatty acid (Iso-C17:1) <-> PPi + H+ + AMP + Iso-C17:1 CoA | cytosol | 6.2.1.2, 6.2.1.3 | - | -
rxn10404_c0: fatty-acid--CoA ligase (Iso-C14:0) | ATP + CoA + fa1 -> PPi + AMP + Iso-C14:0 CoA | cytosol | 6.2.1.2, 6.2.1.3 | - | -
rxn10405_c0: fatty-acid--CoA ligase (anteiso-C15:0) | ATP + CoA + fa4 -> PPi + AMP + Anteiso-C15:0 CoA | cytosol | 6.2.1.2, 6.2.1.3 | - | -
rxn10406_c0: fatty-acid--CoA ligase (Iso-C15:0) | ATP + CoA + fa3 -> PPi + AMP + Iso-C15:0 CoA | cytosol | 6.2.1.2, 6.2.1.3 | - | -
rxn10407_c0: fatty-acid--CoA ligase (Iso-C16:0) | ATP + CoA + fa6 -> PPi + AMP + Iso-C16:0 CoA | cytosol | 6.2.1.2, 6.2.1.3 | - | -
rxn10409_c0: fatty-acid--CoA ligase (Iso-C17:0) | ATP + CoA + fa11 -> PPi + AMP + Iso-C17:0 CoA | cytosol | 6.2.1.2, 6.2.1.3 | - | -
rxn12234_c0: octanal dehydrogenase | H2O + NAD + 1-Octanal -> 2 H+ + NADH + octanoate | cytosol | 1.2.1.3 | NC_009089_1_2292 or NC_009089_1_3079 or NC_009089_1_347 or NC_009089_1_594 | -
rxn12282_c0: acyl coa transferase (c18:1(c9)) | ATP + CoA + Oleate -> PPi + H+ + AMP + cis-octadec-9-enoyl-coa | cytosol | 6.2.1.2, 6.2.1.3 | - | -
rxn33160_c0: 3-Butyn-1-al:NAD+ oxidoreductase | H2O + NAD + 3-Butyn-1-al <-> 2 H+ + NADH + 3-Butynoate | cytosol | 1.2.1.3 | NC_009089_1_2292 or NC_009089_1_3079 or NC_009089_1_347 or NC_009089_1_594 | -